Cardiolipin Biosynthesis CL(i-16:0/a-17:0/i-22:0/i-22:0) (PW578820)

Organism: Bos taurus
Category: Metabolic
Propagated by homology from PW375149

Summary:
Cardiolipin (CL) is an important component of the inner mitochondrial membrane where it constitutes about 20% of the total lipid composition. It is essential for the optimal function of numerous enzymes that are involved in mitochondrial energy metabolism (Wikipedia). Cardiolipin biosynthesis occurs mainly in the mitochondria, but there also exists an alternative synthesis route for CDP-diacylglycerol that takes place in the endoplasmic reticulum. This second route may supplement this pathway. All membrane-localized enzymes are coloured dark green in the image. First, dihydroxyacetone phosphate (or glycerone phosphate) from glycolysis is used by the cytosolic enzyme glycerol-3-phosphate dehydrogenase [NAD(+)] to synthesize sn-glycerol 3-phosphate. Second, the mitochondrial outer membrane enzyme glycerol-3-phosphate acyltransferase esterifies an acyl-group to the sn-1 position of sn-glycerol 3-phosphate to form 1-acyl-sn-glycerol 3-phosphate (lysophosphatidic acid or LPA). Third, the enzyme 1-acyl-sn-glycerol-3-phosphate acyltransferase converts LPA into phosphatidic acid (PA or 1,2-diacyl-sn-glycerol 3-phosphate) by esterifying an acyl-group to the sn-2 position of the glycerol backbone. PA is then transferred to the inner mitochondrial membrane to continue cardiolipin synthesis. Fourth, magnesium-dependent phosphatidate cytidylyltransferase catalyzes the conversion of PA into CDP-diacylglycerol. Fifth, CDP-diacylglycerol--glycerol-3-phosphate 3-phosphatidyltransferase synthesizes phosphatidylglycerophosphate (PGP). Sixth, phosphatidylglycerophosphatase and protein-tyrosine phosphatase dephosphorylates PGP to form phosphatidylglycerol (PG). Last, cardiolipin synthase catalyzes the synthesis of cardiolipin by transferring a phosphatidyl group from a second CDP-diacylglycerol to PG. It requires a divalent metal cation cofactor.

Reactions among these elements:
1. Dihydroxyacetone phosphate + NADH => Glycerol 3-phosphate + NAD; catalysed by Glycerol-3-phosphate dehydrogenase [NAD(+)], cytoplasmic (GPD1)

Proteins:
Glycerol-3-phosphate dehydrogenase [NAD(+)], cytoplasmic (GPD1, Q5EA88); Glycerol-3-phosphate dehydrogenase [NAD(+)], cytoplasmic (GPD1, Q2HJE6); Phosphatidate cytidylyltransferase 2 (CDS2, A0JNC1); CDP-diacylglycerol--glycerol-3-phosphate 3-phosphatidyltransferase, mitochondrial (PGS1, Q2KJ28); Glycerol-3-phosphate acyltransferase; 1-Acyl-sn-glycerol-3-phosphate acyltransferase epsilon; Phosphatidylglycerophosphatase and protein-tyrosine phosphatase 1; Cardiolipin synthase

Genes in the diagram:
GPAM, AGPAT4, PTPMT1, CRLS1

Metabolites:
Anteisoheptadecanoyl-CoA; CDP-DG(i-16:0/a-17:0); CDP-DG(i-22:0/i-22:0); Coenzyme A; Cytidine monophosphate; Cytidine triphosphate; Dihydroxyacetone phosphate; Glycerol 3-phosphate; Hydrogen Ion; Isohexadecanoyl-CoA; NAD; NADH; PG(16:0/16:0); Phosphate; Pyrophosphate; Water